Gut microbiome atlas model msp_1045: Phenylalanine, tyrosine and tryptophan biosynthesis
Organism: Prevotella sp. CAG:1320 (metagenomic species pangenome msp_1045)
18 reactions.
The model file names no subsystems; reactions are grouped by the subsystem or pathway that their identifiers have in BiGG, VMH, KEGG or MetaCyc, so a group may be only a fragment of its pathway.

- L-Serine + indol -> H2O + L-Tryptophan in the cytosol. L-Serine hydro-lyase (adding indoleglycerol-phosphate) (EC 4.2.1.20), no gene assigned.
- H+ + Pretyrosine -> H2O + CO2 + L-Phenylalanine in the cytosol. L-Arogenate hydro-lyase (decarboxylating) (EC 4.2.1.51, 4.2.1.91), no gene assigned.
- H2O + Phosphoenolpyruvate + D-Erythrose4-phosphate -> Phosphate + H+ + DAHP in the cytosol. Phosphoenolpyruvate:D-erythrose-4-phosphate (EC 2.5.1.54, 4.1.2.15), no gene assigned.
- DAHP -> Phosphate + H+ + 5-Dehydroquinate in the cytosol. 2-Dehydro-3-deoxy-D-arabino-heptonate 7-phosphate phosphate-lyase (EC 4.2.3.4, 4.6.1.3), no gene assigned.
- 5-Dehydroquinate -> H2O + 3-Dehydroshikimate in the cytosol. 3-Dehydroquinate hydro-lyase (EC 4.2.1.10), no gene assigned.
- NADP + Shikimate <-> NADPH + H+ + 3-Dehydroshikimate in the cytosol. Shikimate:NADP+ 5-oxidoreductase (EC 1.1.1.25, 1.1.1.282), no gene assigned.
- Glyceraldehyde3-phosphate + indol -> Indoleglycerol phosphate in the cytosol. (1S,2R)-1-C-(indol-3-yl)glycerol 3-phosphate (EC 4.1.2.8, 4.2.1.20), no gene assigned.
- ATP + Shikimate -> ADP + 3-phosphoshikimate in the cytosol. ATP:shikimate 3-phosphotransferase (EC 2.7.1.71), no gene assigned.
- Phosphoenolpyruvate + 3-phosphoshikimate <-> Phosphate + H+ + 5-O--1-Carboxyvinyl-3-phosphoshikimate in the cytosol. Phosphoenolpyruvate:3-phosphoshikimate (EC 2.5.1.19), no gene assigned.
- 5-O--1-Carboxyvinyl-3-phosphoshikimate -> Phosphate + H+ + Chorismate in the cytosol. 5-O-(1-Carboxyvinyl)-3-phosphoshikimate phosphate-lyase (EC 4.2.3.5), no gene assigned.
- NH3 + Chorismate -> H2O + Pyruvate + H+ + Anthranilate in the cytosol. Chorismate pyruvate-lyase (amino-accepting) (EC 4.1.3.27), no gene assigned.
- Anthranilate + PRPP -> PPi + N-5-phosphoribosyl-anthranilate in the cytosol. N-(5-Phospho-D-ribosyl)anthranilate:pyrophosphate (EC 2.4.2.18), no gene assigned.
- N-5-phosphoribosyl-anthranilate <-> 1-(2-carboxyphenylamino)-1-deoxyribulose 5-phosphate in the cytosol. N-(5-Phospho-beta-D-ribosyl)anthranilate ketol-isomerase (EC 5.3.1.24), no gene assigned.
- H+ + 1-(2-carboxyphenylamino)-1-deoxyribulose 5-phosphate -> H2O + CO2 + Indoleglycerol phosphate in the cytosol. 1-(2-Carboxyphenylamino)-1-deoxy-D-ribulose-5-phosphate (EC 4.1.1.48), no gene assigned.
- L-Glutamine + Chorismate -> Pyruvate + L-Glutamate + H+ + Anthranilate in the cytosol. Chorismate pyruvate-lyase (amino-accepting) (EC 4.1.3.27), no gene assigned.
- Chorismate -> Prephenate in the cytosol. Chorismate pyruvatemutase (EC 5.4.99.5), no gene assigned.
- H+ + Prephenate -> H2O + CO2 + Phenylpyruvate in the cytosol. Prephenate hydro-lyase (decarboxylating) (EC 4.2.1.51, 4.2.1.91), no gene assigned.
- NAD + Prephenate -> NADH + CO2 + p-hydroxyphenylpyruvate in the cytosol. Prephenate:NAD+ oxidoreductase(decarboxylating) (EC 1.3.1.12, 1.3.1.43, 1.3.1.52), no gene assigned.